Pathway: Lysine biosynthesis - Streptomyces lydicus 103
KEGG pathway slc00300
Organism: Streptomyces lydicus 103 (Prokaryotes > Bacteria > Actinomycetota > Streptomyces)
Genes are placed on KEGG's reference pathway by orthology. The organism may not use every step.
Class: Metabolism > Amino acid metabolism

Lysine biosynthesis, succinyl-DAP pathway, aspartate => lysine (module M00016, complete in this genome):
Step 1: L-Aspartate => 4-Phospho-L-aspartate. ATP + L-Aspartate <=> ADP + 4-Phospho-L-aspartate (R00480, EC 2.7.2.4). Catalysed by aspartate kinase: SL103_34055.
Step 2: 4-Phospho-L-aspartate => L-Aspartate 4-semialdehyde. L-Aspartate 4-semialdehyde + Orthophosphate + NADP+ <=> 4-Phospho-L-aspartate + NADPH + H+ (R02291, EC 1.2.1.11). Catalysed by aspartate-semialdehyde dehydrogenase: SL103_05895, SL103_34050.
Step 3: L-Aspartate 4-semialdehyde => (2S,4S)-4-Hydroxy-2,3,4,5-tetrahydrodipicolinate. L-Aspartate 4-semialdehyde + Pyruvate <=> (2S,4S)-4-Hydroxy-2,3,4,5-tetrahydrodipicolinate + H2O (R10147, EC 4.3.3.7). Catalysed by 4-hydroxy-tetrahydrodipicolinate synthase: SL103_07895, SL103_09695, SL103_27395.
Step 4: (2S,4S)-4-Hydroxy-2,3,4,5-tetrahydrodipicolinate => 2,3,4,5-Tetrahydrodipicolinate. 2,3,4,5-Tetrahydrodipicolinate + NAD+ + H2O <=> (2S,4S)-4-Hydroxy-2,3,4,5-tetrahydrodipicolinate + NADH + H+ (R04198, EC 1.17.1.8). Catalysed by 4-hydroxy-tetrahydrodipicolinate reductase: SL103_27420. Alternatively: 2,3,4,5-Tetrahydrodipicolinate + NADP+ + H2O <=> (2S,4S)-4-Hydroxy-2,3,4,5-tetrahydrodipicolinate + NADPH + H+ (R04199, EC 1.17.1.8). Catalysed by 4-hydroxy-tetrahydrodipicolinate reductase: SL103_27420.
Step 5: 2,3,4,5-Tetrahydrodipicolinate => N-Succinyl-2-L-amino-6-oxoheptanedioate. Succinyl-CoA + 2,3,4,5-Tetrahydrodipicolinate + H2O <=> CoA + N-Succinyl-2-L-amino-6-oxoheptanedioate (R04365, EC 2.3.1.117). Catalysed by 2,3,4,5-tetrahydropyridine-2,6-dicarboxylate N-succinyltransferase: SL103_09685.
Step 6: N-Succinyl-2-L-amino-6-oxoheptanedioate <=> N-Succinyl-LL-2,6-diaminoheptanedioate. N-Succinyl-LL-2,6-diaminoheptanedioate + 2-Oxoglutarate <=> N-Succinyl-2-L-amino-6-oxoheptanedioate + L-Glutamate (R04475, EC 2.6.1.17). Catalysed by acetylornithine/N-succinyldiaminopimelate aminotransferase: SL103_11635; N-succinyldiaminopimelate aminotransferase: SL103_01040.
Step 7: N-Succinyl-LL-2,6-diaminoheptanedioate => LL-2,6-Diaminoheptanedioate. N-Succinyl-LL-2,6-diaminoheptanedioate + H2O <=> Succinate + LL-2,6-Diaminoheptanedioate (R02734, EC 3.5.1.18). Catalysed by succinyl-diaminopimelate desuccinylase: SL103_30145.
Step 8: LL-2,6-Diaminoheptanedioate <=> meso-2,6-Diaminoheptanedioate (R02735, EC 5.1.1.7). Catalysed by diaminopimelate epimerase: SL103_27170.
Step 9: meso-2,6-Diaminoheptanedioate => L-Lysine. meso-2,6-Diaminoheptanedioate <=> L-Lysine + CO2 (R00451, EC 4.1.1.20). Catalysed by diaminopimelate decarboxylase: SL103_00755, SL103_03960, SL103_14650, SL103_29165, SL103_35210.

Further reactions:
* 2-Oxoadipate <=> L-2-Aminoadipate. L-2-Aminoadipate + 2-Oxoglutarate <=> 2-Oxoadipate + L-Glutamate (R01939, EC 2.6.1.39). Catalysed by 2-aminoadipate transaminase: SL103_02865, SL103_33950.
* L-2-Aminoadipate => LysW-gamma-L-alpha-aminoadipate. L-2-Aminoadipate + alpha-Aminoadipate carrier protein LysW + ATP <=> LysW-gamma-L-alpha-aminoadipate + ADP + Orthophosphate (R09775, EC 6.3.2.43). Catalysed by [lysine-biosynthesis-protein LysW]---L-2-aminoadipate ligase: SL103_03060.
* LysW-gamma-L-alpha-aminoadipyl 6-phosphate => LysW-gamma-L-alpha-aminoadipate 6-semialdehyde. LysW-gamma-L-alpha-aminoadipyl 6-phosphate + NADPH + H+ <=> LysW-gamma-L-alpha-aminoadipate 6-semialdehyde + NADP+ + Orthophosphate (R09777, EC 1.2.1.103). Catalysed by [amino group carrier protein]-6-phospho-L-2-aminoadipate/5-phospho-L-glutamate reductase: SL103_03075.
* meso-2,6-Diaminoheptanedioate => UDP-N-acetylmuramoyl-L-alanyl-gamma-D-glutamyl-meso-2,6-diaminopimelate. ATP + UDP-N-acetylmuramoyl-L-alanyl-D-glutamate + meso-2,6-Diaminoheptanedioate <=> ADP + Orthophosphate + UDP-N-acetylmuramoyl-L-alanyl-gamma-D-glutamyl-meso-2,6-diaminopimelate (R02788, EC 6.3.2.13). Catalysed by UDP-N-acetylmuramoyl-L-alanyl-D-glutamate--2,6-diaminopimelate ligase: SL103_08830.
* UDP-N-acetylmuramoyl-L-alanyl-gamma-D-glutamyl-meso-2,6-diaminopimelate => UDP-N-acetylmuramoyl-L-alanyl-D-glutamyl-6-carboxy-L-lysyl-D-alanyl-D-alanine. ATP + UDP-N-acetylmuramoyl-L-alanyl-gamma-D-glutamyl-meso-2,6-diaminopimelate + D-Alanyl-D-alanine <=> ADP + Orthophosphate + UDP-N-acetylmuramoyl-L-alanyl-D-glutamyl-6-carboxy-L-lysyl-D-alanyl-D-alanine (R04617, EC 6.3.2.10). Catalysed by UDP-N-acetylmuramoyl-tripeptide--D-alanyl-D-alanine ligase: SL103_08835.
* L-Homoserine <=> L-Aspartate 4-semialdehyde. L-Homoserine + NAD+ <=> L-Aspartate 4-semialdehyde + NADH + H+ (R01773, EC 1.1.1.3). Catalysed by homoserine dehydrogenase: SL103_29160.
* L-Homoserine <=> L-Aspartate 4-semialdehyde. L-Homoserine + NADP+ <=> L-Aspartate 4-semialdehyde + NADPH + H+ (R01775, EC 1.1.1.3). Catalysed by homoserine dehydrogenase: SL103_29160.

Compounds on the reference map, across all species:
Acetyl-CoA; 2-Oxoglutarate; L-Lysine; L-Aspartate; L-Homoserine; 2-Oxoadipate; L-Aspartate 4-semialdehyde; N6-(L-1,3-Dicarboxypropyl)-L-lysine; LL-2,6-Diaminoheptanedioate; meso-2,6-Diaminoheptanedioate; L-2-Aminoadipate; (R)-2-Hydroxybutane-1,2,4-tricarboxylate; 4-Phospho-L-aspartate; L-2-Amino-6-oxoheptanedioate; 2,3,4,5-Tetrahydrodipicolinate; (Z)-But-1-ene-1,2,4-tricarboxylate; L-2-Aminoadipate 6-semialdehyde; N6-Acetyl-LL-2,6-diaminoheptanedioate; N-Succinyl-LL-2,6-diaminoheptanedioate; N-Succinyl-2-L-amino-6-oxoheptanedioate; UDP-N-acetylmuramoyl-L-alanyl-gamma-D-glutamyl-meso-2,6-diaminopimelate; UDP-N-acetylmuramoyl-L-alanyl-D-glutamyl-6-carboxy-L-lysyl-D-alanyl-D-alanine; alpha-Aminoadipoyl-S-acyl enzyme; N-Acetyl-L-2-amino-6-oxopimelate; L-2-Aminoadipate adenylate; Homoisocitrate; L-Pyrrolysine; LysW-gamma-L-alpha-aminoadipate; LysW-gamma-L-alpha-aminoadipyl 6-phosphate; LysW-gamma-L-alpha-aminoadipate 6-semialdehyde; LysW-gamma-L-lysine; (2S,4S)-4-Hydroxy-2,3,4,5-tetrahydrodipicolinate; (2R,3R)-3-Methylornithine; (2R,3R)-3-Methylornithinyl-N6-lysine; (2R,3R)-3-Methylglutamyl-5-semialdehyde-N6-lysine

Modules complete in this genome:
* Lysine biosynthesis, succinyl-DAP pathway, aspartate => lysine (M00016)

Related pathways:
* Glycolysis / Gluconeogenesis; Citrate cycle (TCA cycle); Alanine, aspartate and glutamate metabolism; Glycine, serine and threonine metabolism; Lysine degradation; Peptidoglycan biosynthesis; Pyruvate metabolism
